Arginine and proline metabolism in Capnocytophaga gingivalis
Subsystem of 1017.4 (emmamglass/PATHGENN), a genome-scale metabolic model of Capnocytophaga gingivalis. It holds 7 reactions and 9 genes.
The model file names no subsystems; reactions are grouped by the subsystem or pathway that their identifiers have in BiGG, VMH, KEGG or MetaCyc, so a group may be only a fragment of its pathway.
Identifiers like cgh:CGC50_01095 are KEGG genes, often of other species, which seem to stand in for this genome's matching genes.

1. 2-N-acetyl-L-ornithine:2-oxoglutarate 5-aminotransferase, EC 2.6.1.11
   N-Acetylornithine + 2-Oxoglutarate <-> 2-Acetamido-5-oxopentanoate + L-Glutamate  (cytosol)
   Genes: cgh:CGC50_01095

2. L-erythro-4-Hydroxyglutamate:2-oxoglutarate aminotransferase, EC 2.6.1.1, 2.6.1.23
   (2S,4R)-2-amino-4-hydroxypentanedioate + 2-Oxoglutarate <-> (2R)-2-hydroxy-4-oxopentanedioate + L-Glutamate  (cytosol)
   Genes: cgh:CGC50_03780

3. ARGININE-DEIMINASE-RXN, EC 3.5.3.6
   L-Arginine + H2O -> Citrulline + NH3  (cytosol)
   Genes: pgt:PGTDC60_0506

4. ARGDC, EC 4.1.1.19
   L-Arginine + H+ <-> Agmatine + CO2  (cytosol)
   Genes: cgh:CGC50_12550

5. Agmatinase, EC 3.5.3.11
   H2O + Agmatine -> Urea + Putrescine  (cytosol)
   Genes: cgh:CGC50_02805

6. Acetyl-Coa:Putrescine N-Acetyltransferase, EC 2.3.1.57
   Acetyl-CoA + Putrescine -> N-Acetylputrescine + CoA + H+  (cytosol)
   Genes: bpum:BW16_02895 or cgh:CGC50_02845 or bcu:BCAH820_C0002

7. 4-Guanidinobutanamide amidohydrolase, EC 3.5.1.4
   4-Guanidinobutanamide + H2O -> 4-Guanidinobutanoate + NH3  (cytosol)
   Genes: lagg:B0E33_10030

Genes: cgh:CGC50_01095, pgt:PGTDC60_0506, bpum:BW16_02895, cgh:CGC50_02845, bcu:BCAH820_C0002, cgh:CGC50_03780, cgh:CGC50_12550, lagg:B0E33_10030, cgh:CGC50_02805